One subsystem of Path2Models BMID000000141227, a genome-scale metabolic model of Coxiella burnetii (strain CbuG_Q212): 1 reaction and 1 gene.
The model assigns no subsystems; reactions are grouped by the KEGG pathway of their KEGG reaction, so a group may be only a fragment of its pathway. Arrows are two-way because the pipeline did not curate directions.

- linoleate + 1-acylglycerophosphocholine <=> a 1,2-diacyl-sn-glycero-3-phosphocholine + H2O in the intracellular. Phosphatidylcholine 2-acylhydrolase (EC 3.1.1.4), encoded by CbuG_1524. KEGG R07064.

Subsystem: Linoleic acid metabolism